Model Exported from COBRA Toolbox (emilpaulitz/PCM): MetaCyc:L-phenylalanine degradation III
Organism: an organism or community that the file does not name
3 reactions and 16 genes.

reaction | equation | compartment | EC | gene rule | PMID
L-Phenylalanine:2-oxoglutarate aminotransferase | alpha-Ketoglutarate, 2-Oxoglutarate + Phenylalanine <-> Glutamate + Phenylpyruvate | chloroplast | 2.6.1.1, 2.6.1.9 | LOC100274472 or LOC100282625 or lcl_NC_050100.1_prot_NP_001355942.1_6232 | -
phenylpyruvate carboxy-lyase (phenylacetaldehyde-forming) | H+, proton + Phenylpyruvate -> CO2, carbon dioxide + Phenylacetaldehyde | chloroplast | 4.1.1.43 | Potri.006G102500 or Potri.017G151900 or Potri.009G073700 or Potri.016G120100 or Potri.011G064000 or Potri.T102400 or Potri.T143400 or Potri.004G054100 | -
phenylethylalcohol:NAD+ oxidoreductase | NAD+ + Phenylethyl alcohol <-> NADH + H+, proton + Phenylacetaldehyde | chloroplast | 1.1.1.90 | lcl_NC_050097.1_prot_NP_001314840.1_2715 or lcl_NC_050100.1_prot_NP_001144211.1_4412 or lcl_NC_050100.1_prot_NP_001347532.1_4137 or lcl_NC_050101.1_prot_XP_008649107.1_2051 or lcl_NC_050105.1_prot_NP_001141086.1_2116 | -